Taurine and hypotaurine metabolism in an organism or community that the file does not name
Subsystem of Brucella_SEED_model (jotech/gapseq), a genome-scale metabolic model of an organism or community that the file does not name. It holds 4 reactions and 5 genes.
The model file names no subsystems; reactions are grouped by the subsystem or pathway that their identifiers have in BiGG, VMH, KEGG or MetaCyc, so a group may be only a fragment of its pathway.

reaction | equation | compartment | EC | gene rule | PMID
ATP:acetate phosphotransferase | ATP + Acetate <-> ADP + Acetylphosphate | cytosol_0 | 2.7.2.1, 2.7.2.15 | fig|6666666.289771.peg.3625 | -
acetyl CoA phosphate acetyltransferase | Phosphate + Acetyl-CoA <-> CoA + Acetylphosphate | cytosol_0 | 2.3.1.8 | fig|6666666.289771.peg.3681 or fig|6666666.289771.peg.4385 | -
acetyl phosphate sulfite S acetyltransferase acyl phosphate hydrolysing 2 oxoethyl forming | Phosphate + Sulfoacetaldehyde <-> Sulfite + Acetylphosphate | cytosol_0 | 2.3.3.15 | fig|6666666.289771.peg.1499 | -
L-arginine:taurine amidinotransferase | L-Arginine + Taurine <-> Ornithine + Taurocyamine | cytosol_0 | 2.1.4.1 | fig|6666666.289771.peg.2479 | -